Path2Models BMID000000140571: Sulfur metabolism
Organism: Runella slithyformis (strain ATCC 29530 / DSM 19594 / LMG 11500 / NCIMB 11436 / LSU 4)
12 reactions and 17 genes.
The model assigns no subsystems; reactions are grouped by the KEGG pathway of their KEGG reaction, so a group may be only a fragment of its pathway. Arrows are two-way because the pipeline did not curate directions.

1. O3-acetyl-L-serine:hydrogen-sulfide 2-amino-2-carboxyethyltransferase (MNXR30965_i), EC 2.5.1.47, 2.5.1.49, 2.5.1.65, 4.2.99.8
   acetate + L-cysteine zwitterion <-> O-acetyl-L-serine zwitterion + hydrogen sulfide  (intracellular)
   Genes: Runsl_0843 or MetaCyc_GHKZ_851_MONOMER or MetaCyc_GHKZ_5436_MONOMER
   KEGG R00897

2. acetyl-CoA:L-serine O-acetyltransferase (MNXR4808_i), EC 2.3.1.30
   CoA + O-acetyl-L-serine zwitterion <-> acetyl-CoA(4-) + L-serine  (intracellular)
   Genes: Runsl_4517 or MetaCyc_GHKZ_4555_MONOMER
   KEGG R00586

3. O4-succinyl-L-homoserine:hydrogen sulfide S-(3-amino-3-carboxypropyl)transferase (MNXR32404_i), EC 2.5.1.-, 2.5.1.48, 4.2.99.9
   O-succinyl-L-homoserinate(1-) + hydrogen sulfide <-> homocysteine zwitterion + succinate(2-)  (intracellular)
   Genes: Runsl_2129 or Runsl_4322
   KEGG R01288

4. hydrogen-sulfide:NADP+ oxidoreductase (MNXR32737_i), EC 1.8.1.2, 1.8.2.2
   3 H2O + 3 NADP(+) + hydrogen sulfide <-> 3 H(+) + 3 NADPH + HSO(3)(-)  (intracellular)
   Genes: Runsl_2535 or Runsl_4661 or MetaCyc_GHKZ_2557_MONOMER
   KEGG R00858

5. adenosine 3',5'-bisphosphate,sulfite:oxidized-thioredoxin oxidoreductase (3'-phosphoadenosine-5'-phosphosulfate -forming) (MNXR4102_i), EC 1.8.4.8
   H(+) + thioredoxin disulfide + adenosine 3',5'-bisphosphate + HSO(3)(-) <-> thioredoxin + 3'-phosphoadenosine-5'-phosphosulfate  (intracellular)
   Genes: Runsl_2130 or MetaCyc_GHKZ_2152_MONOMER
   KEGG R02021

6. ATP:adenylylsulfate 3'-phosphotransferase (MNXR513_i), EC 2.7.1.25
   H(+) + 3'-phosphoadenosine-5'-phosphosulfate + ADP <-> adenosine 5'-phosphosulfate + ATP  (intracellular)
   Genes: MetaCyc_GHKZ_2155_MONOMER
   KEGG R00509

7. ATP:sulfate adenylyltransferase (MNXR4764_i), EC 2.7.7.4
   H(+) + ATP + sulfate <-> diphosphate(3-) + adenosine 5'-phosphosulfate  (intracellular)
   Genes: Runsl_2132 or Runsl_2133 or MetaCyc_GHKZ_2154_MONOMER or MetaCyc_GHKZ_2155_MONOMER
   KEGG R00529

8. ADP:sulfate adenylyltransferase (MNXR4859_i), EC 2.7.7.5
   H(+) + sulfate + ADP <-> adenosine 5'-phosphosulfate + phosphate  (intracellular)
   Genes: Runsl_2132 or Runsl_2133
   KEGG R00530

9. Adenylylsulfate sulfohydrolase (MNXR5457_i), EC 3.6.2.1
   H2O + adenosine 5'-phosphosulfate <-> 2 H(+) + AMP + sulfate  (intracellular)
   Genes: Runsl_2132 or Runsl_2133
   KEGG R00531

10. Sulfite:oxygen oxidoreductase (MNXR5501_i), EC 1.8.3.1
   H2O + dioxygen + HSO(3)(-) <-> H(+) + hydrogen peroxide + sulfate  (intracellular)
   Genes: MetaCyc_GHKZ_978_MONOMER
   KEGG R00533

11. Hydrogen-sulfide:ferredoxin oxidoreductase (MNXR56739_i), EC 1.8.7.1
   8 H(+) + 3 reduced ferredoxin + HSO(3)(-) <-> 3 oxidized ferredoxin + 3 H2O + hydrogen sulfide  (intracellular)
   Genes: Runsl_2535 or Runsl_4661
   KEGG R00859

12. hydrogen-sulfide:acceptor oxidoreductase (MNXR56720_i), EC 1.8.99.1
   3 H2O + hydrogen sulfide + an oxidized electron acceptor <-> 6 H(+) + AH2 + HSO(3)(-)  (intracellular)
   Genes: Runsl_2535 or Runsl_4661
   KEGG R00861

Genes: Runsl_2132, Runsl_2133, MetaCyc_GHKZ_2154_MONOMER, MetaCyc_GHKZ_2155_MONOMER, Runsl_2129, Runsl_4322, Runsl_0843, MetaCyc_GHKZ_851_MONOMER, MetaCyc_GHKZ_5436_MONOMER, Runsl_4517, MetaCyc_GHKZ_4555_MONOMER, Runsl_2130, MetaCyc_GHKZ_2152_MONOMER, Runsl_2535, Runsl_4661, MetaCyc_GHKZ_2557_MONOMER, MetaCyc_GHKZ_978_MONOMER